Pathway: Aminobenzoate degradation - Arthrobacter sp. UKPF54-2
KEGG pathway artu00627
Organism: Arthrobacter sp. UKPF54-2 (Prokaryotes > Bacteria > Actinomycetota > Arthrobacter)
Genes are placed on KEGG's reference pathway by orthology. The organism may not use every step.
Only part of this genome's gene assignments is listed here.
Class: Metabolism > Xenobiotics biodegradation and metabolism

[Reactions]
  Benzoyl phosphate => Benzoate. Benzoyl phosphate + H2O <=> Benzoate + Orthophosphate (R01421, EC 3.6.1.7). Catalysed by acylphosphatase: E7Y32_01800.
  Crotonoyl-CoA => (S)-3-Hydroxybutanoyl-CoA. (S)-3-Hydroxybutanoyl-CoA <=> Crotonoyl-CoA + H2O (R03026, EC 4.2.1.17). Catalysed by enoyl-CoA hydratase: E7Y32_03830.
